Phycisphaera-mikurensis (paromita98/RECONSTRUCTION-OF-GENOME-SCALE-METABOLIC-MODEL): 1,2-dichlorobenzene degradation
Organism: Phycisphaera mikurensis
4 reactions.

- H+ + O2 + NADH + Trichlorobenzene A → NAD + 3,4,6-Trichloro-cis-1,2-dihydroxycyclohexa-3,5-diene in the cytosol. rxn04646 (EC 1.14.12.26), no gene assigned.
- H+ + O2 + NADH + Chlorobenzene → NAD + 3-Chloro-cis-1,2-dihydroxycyclohexa-3,5-diene in the cytosol. rxn04671 (EC 1.14.12.26), no gene assigned.
- H+ + O2 + NADH + 1,3-Dichlorobenzene → NAD + (1R,2S)-3,5-dichlorocyclohexa-3,5-diene-1,2-diol in the cytosol. RXN-9853 (EC 1.14.12.26), no gene assigned.
- H+ + O2 + NADH + o-Dichlorobenzene → NAD + (1R,2S)-3,4-dichlorocyclohexa-3,5-diene-1,2-diol in the cytosol. RXN-9878 (EC 1.14.12.26), no gene assigned.